One subsystem of 1314.999 (emmamglass/Bacterial_Pathogens_GENRE_Database), a genome-scale metabolic model of Streptococcus pyogenes: 7 reactions and 6 genes.
The model file names no subsystems; reactions are grouped by the subsystem or pathway that their identifiers have in BiGG, VMH, KEGG or MetaCyc, so a group may be only a fragment of its pathway.
Identifiers like dia:Dtpsy_1592 are KEGG genes, often of other species, which seem to stand in for this genome's matching genes.

reaction | equation | compartment | EC | gene rule | PMID
cis-1,3-Dichloropropene chlorohydrolase | cis-1,3-Dichloropropene + H2O <-> H+ + Cl- + cis-3-Chloro-2-propene-1-ol | cytosol | 3.8.1.5 | dia:Dtpsy_1592 | -
1,2-Dichloroethane halidohydrolase | Dutch liquid + H2O <-> 2-Chloroethanol + H+ + Cl- | cytosol | 3.8.1.5 | dia:Dtpsy_1592 | -
trans-1,3-Dichloropropene chlorohydrolase | trans-1,3-Dichloropropene + H2O <-> trans-3-Chloro-2-propene-1-ol + H+ + Cl- | cytosol | 3.8.1.5 | dia:Dtpsy_1592 | -
rxn03792 | TCE + H+ <-> cis-1,2-Dichloroethene + Cl- | cytosol | 1.97.1.8 | sult:FA592_00015 | -
rxn03791 | H+ + TCE <-> trans-1,2-Dichloroethene + Cl- | cytosol | 1.97.1.8 | sult:FA592_00015 | -
rxn03790 | PCE + H+ <-> TCE + Cl- | cytosol | 1.97.1.8 | sult:FA592_00015 | -
cis-3-Chloro-2-propene-1-ol:NAD+ oxidoreductase | cis-3-Chloro-2-propene-1-ol + NAD <-> cis-3-Chloroallyl aldehyde + NADH + H+ | cytosol | 1.1.1.1 | spa:M6_Spy0088 or std:SPPN_10495 or sph:MGAS10270_Spy0043 or cac:CA_C3375 | -

Subsystem: Chloroalkane and chloroalkene degradation